Arginine and Ornithine Degradation in Staphylococcus aureus subsp. aureus MW2
Subsystem of Staphylococcus aureus subsp. aureus MW2 SEED model (ModelSEED/ProjectNotebooks), a genome-scale metabolic model of Staphylococcus aureus subsp. aureus MW2. It holds 4 reactions and 4 genes.

1. L-1-Pyrroline-5-carboxylate:NAD+ oxidoreductase, EC 1.5.1.12
   2 H2O + NAD + 1-Pyrroline-5-carboxylate <-> NADH + L-Glutamate + H+  (cytosol)
   Genes: peg.2475

2. L-Arginine amidinohydrolase, EC 3.5.3.1
   H2O + L-Arginine <-> Ornithine + Urea  (cytosol)
   Genes: peg.2091

3. L-Ornithine ammonia-lyase(cyclizing), EC 4.3.1.12
   Ornithine -> NH3 + H+ + L-Proline  (cytosol)
   Genes: peg.90

4. L-Arginine iminohydrolase, EC 3.5.3.6
   H2O + L-Arginine -> NH3 + Citrulline  (cytosol)
   Genes: peg.2556

Genes: peg.2475, peg.2091, peg.2556, peg.90